# Polyketide sugar unit biosynthesis - Chryseobacterium sp. 3008163
KEGG pathway chrs00523
Organism: Chryseobacterium sp. 3008163 (Prokaryotes > Bacteria > Bacteroidota > Chryseobacterium)
The steps and any description are KEGG's general ones. This genome's genes are matched to them by orthology.
Only part of this genome's gene assignments is listed here.
Class: Metabolism > Metabolism of terpenoids and polyketides

## dTDP-L-Rha biosynthesis, Glc-1P => dTDP-L-Rha (module M00793, complete in this genome)
1. D-Glucose 1-phosphate => dTDP-glucose. dTTP + D-Glucose 1-phosphate <=> Diphosphate + dTDP-glucose (R02328, EC 2.7.7.24). Catalysed by glucose-1-phosphate thymidylyltransferase: EAG08_08395, rfbA (EAG08_09345).
2. dTDP-glucose => dTDP-4-oxo-6-deoxy-D-glucose. dTDP-glucose <=> dTDP-4-oxo-6-deoxy-D-glucose + H2O (R06513, EC 4.2.1.46). Catalysed by dTDP-glucose 4,6-dehydratase: rfbB (EAG08_09340).
3. dTDP-4-oxo-6-deoxy-D-glucose <=> dTDP-4-dehydro-beta-L-rhamnose (R06514, EC 5.1.3.13). Catalysed by dTDP-4-dehydrorhamnose 3,5-epimerase: rfbC (EAG08_06065).
4. dTDP-4-dehydro-beta-L-rhamnose => dTDP-L-rhamnose. dTDP-L-rhamnose + NADP+ <=> dTDP-4-dehydro-beta-L-rhamnose + NADPH + H+ (R02777, EC 1.1.1.133). Catalysed by dTDP-4-dehydrorhamnose reductase: rfbD (EAG08_13225).

## Modules complete in this genome
  dTDP-L-Rha biosynthesis, Glc-1P => dTDP-L-Rha (M00793)
